# Cardiolipin Biosynthesis CL(a-13:0/18:2(9Z,11Z)/i-17:0/i-15:0) (SMP0043528, PW044432)

Organism: Homo sapiens
Category: Disease

## Summary
Cardiolipin (CL) is an important component of the inner mitochondrial membrane where it constitutes about 20% of the total lipid composition. It is essential for the optimal function of numerous enzymes that are involved in mitochondrial energy metabolism. (Wikipedia) Cardiolipin biosynthesis occurs mainly in the mitochondria, but there also exists an alternative synthesis route for CDP-diacylglycerol that takes place in the endoplasmic reticulum. This second route may supplement this pathway. All membrane-localized enzymes are coloured dark green in the image. First, dihydroxyacetone phosphate (or glycerone phosphate) from glycolysis is used by the cytosolic enzyme glycerol-3-phosphate dehydrogenase [NAD(+)] to synthesize sn-glycerol 3-phosphate. Second, the mitochondrial outer membrane enzyme glycerol-3-phosphate acyltransferase esterifies an acyl-group to the sn-1 position of sn-glycerol 3-phosphate to form 1-acyl-sn-glycerol 3-phosphate (lysophosphatidic acid or LPA). Third, the enzyme 1-acyl-sn-glycerol-3-phosphate acyltransferase converts LPA into phosphatidic acid (PA or 1,2-diacyl-sn-glycerol 3-phosphate) by esterifying an acyl-group to the sn-2 position of the glycerol backbone. PA is then transferred to the inner mitochondrial membrane to continue cardiolipin synthesis. Fourth, magnesium-dependent phosphatidate cytidylyltransferase catalyzes the conversion of PA into CDP-diacylglycerol. Fifth, CDP-diacylglycerol--glycerol-3-phosphate 3-phosphatidyltransferase synthesizes phosphatidylglycerophosphate (PGP). Sixth, phosphatidylglycerophosphatase and protein-tyrosine phosphatase dephosphorylates PGP to form phosphatidylglycerol (PG). Last, cardiolipin synthase catalyzes the synthesis of cardiolipin by transferring a phosphatidyl group from a second CDP-diacylglycerol to PG. It requires a divalent metal cation cofactor. Newly synthesized cardiolipins undergo remodeling, a process carried out by the enzyme tafazzin. A mutated tafazzin gene disrupts this post-synthetic remodeling and causes Barth syndrome (BTHS), an X-linked human disease (PMID: 16973164). BTHS patients seem to lack acyl specificity and consequently, many potential cardiolipin species can exist (PMID: 16226238).

## Proteins
Phosphatidate cytidylyltransferase 2 (CDS2, O95674); Cardiolipin synthase (CRLS1, Q9UJA2); CDP-diacylglycerol--glycerol-3-phosphate 3-phosphatidyltransferase, mitochondrial (PGS1, Q32NB8); Glycerol-3-phosphate acyltransferase 1, mitochondrial (GPAM, Q9HCL2); Glycerol-3-phosphate dehydrogenase [NAD(+)], cytoplasmic (GPD1, P21695); Phosphatidylglycerophosphatase and protein-tyrosine phosphatase 1 (PTPMT1, Q8WUK0); 1-acyl-sn-glycerol-3-phosphate acyltransferase epsilon (AGPAT5, Q9NUQ2)

## Metabolites
(9Z,11Z)-Octadecadienoyl-CoA; Anteisotridecanoyl-CoA; CDP-DG(a-13:0/18:2(9Z,11Z)); CDP-DG(i-17:0/i-15:0); CL(a-13:0/18:2(9Z,11Z)/i-17:0/i-15:0); Coenzyme A; Cytidine monophosphate; Cytidine triphosphate; Dihydroxyacetone phosphate; Glycerol 3-phosphate; Hydrogen Ion; LPA(a-13:0/0:0); NAD; NADH; PA(a-13:0/18:2(9Z,11Z)); PG(a-13:0/18:2(9Z,11Z)); PGP(a-13:0/18:2(9Z,11Z)); Phosphate; Pyrophosphate; Water

## Steps
1. NADH + Dihydroxyacetone phosphate + Hydrogen Ion => NAD + Glycerol 3-phosphate; enzyme: Glycerol-3-phosphate dehydrogenase [NAD(+)], cytoplasmic (GPD1)
2. Anteisotridecanoyl-CoA + Glycerol 3-phosphate => Coenzyme A + LPA(a-13:0/0:0); enzyme: Glycerol-3-phosphate acyltransferase 1, mitochondrial (GPAM)
3. LPA(a-13:0/0:0) + (9Z,11Z)-Octadecadienoyl-CoA => Coenzyme A + PA(a-13:0/18:2(9Z,11Z)); enzyme: 1-acyl-sn-glycerol-3-phosphate acyltransferase epsilon (AGPAT5)
4. Cytidine triphosphate + PA(a-13:0/18:2(9Z,11Z)) => CDP-DG(a-13:0/18:2(9Z,11Z)) + Pyrophosphate; enzyme: Phosphatidate cytidylyltransferase 2 (CDS2); EC 2.7.7.41
5. CDP-DG(a-13:0/18:2(9Z,11Z)) + Glycerol 3-phosphate => Cytidine monophosphate + PGP(a-13:0/18:2(9Z,11Z)); enzyme: CDP-diacylglycerol--glycerol-3-phosphate 3-phosphatidyltransferase, mitochondrial (PGS1); EC 2.7.8.5
6. Water + PGP(a-13:0/18:2(9Z,11Z)) => PG(a-13:0/18:2(9Z,11Z)) + Phosphate; enzyme: Phosphatidylglycerophosphatase and protein-tyrosine phosphatase 1 (PTPMT1)
7. CDP-DG(i-17:0/i-15:0) + PG(a-13:0/18:2(9Z,11Z)) => Cytidine monophosphate + CL(a-13:0/18:2(9Z,11Z)/i-17:0/i-15:0); enzyme: Cardiolipin synthase (CRLS1)

## Linked pathways
Glycolysis via Dihydroxyacetone phosphate

## References
PMID 16678169, PMID 21173190, PMID 22409430, PMID 18238778, PMID 16460752, PMID 24549054, PMID 7772607, PMID 14702039, PMID 17974005